Glycolysis / Gluconeogenesis in Campylobacter hominis ATCC BAA-381
Subsystem of 360107.7 (emmamglass/ProbioticsAndWomensHealth), a genome-scale metabolic model of Campylobacter hominis ATCC BAA-381. It holds 16 reactions and 20 genes.
The model file names no subsystems; reactions are grouped by the subsystem or pathway that their identifiers have in BiGG, VMH, KEGG or MetaCyc, so a group may be only a fragment of its pathway.
Identifiers like cha:CHAB381_0522 are KEGG genes, often of other species, which seem to stand in for this genome's matching genes.

reaction | equation | compartment | EC | gene rule | PMID
RXN-6182 | 6-O-phosphonato-alpha-D-glucopyranose ⇌ 6-O-phosphonato-beta-D-fructofuranose | cytosol | 5.3.1.9 | cha:CHAB381_0522 | -
D-fructose 1,6-diphosphatase | H2O + 1,6-di-O-phosphonato-beta-D-fructofuranose ⇌ Phosphate + 6-O-phosphonato-beta-D-fructofuranose | cytosol | 3.1.3.11 | cha:CHAB381_0729 | -
2-Phospho-D-glycerate 2,3-phosphomutase | 3-Phosphoglycerate ⇌ 2-Phospho-D-glycerate | cytosol | 5.4.2.1, 5.4.2.11, 5.4.2.12 | cha:CHAB381_1593 or spoa:EQM13_06865 | -
14-3-2-protein | 2-Phospho-D-glycerate ⇌ H2O + Phosphoenolpyruvate | cytosol | 4.2.1.11 | cha:CHAB381_1786 | -
ATP:oxaloacetate carboxy-lyase (transphosphorylating) | ATP + Oxaloacetate ⇌ ADP + CO2 + Phosphoenolpyruvate | cytosol | 4.1.1.49 | cha:CHAB381_1486 | -
ATP:pyruvate 2-O-phosphotransferase | ADP + Phosphoenolpyruvate + H+ ⇌ ATP + Pyruvate | cytosol | 2.7.1.40 | cha:CHAB381_1635 | -
pyruvate synthase | CoA + Pyruvate + 2 Oxidizedferredoxin ⇌ Acetyl-CoA + CO2 + H+ + 2 Reducedferredoxin | cytosol | 1.2.7.-, 1.2.7.1 | cha:CHAB381_1140 or cha:CHAB381_1141 or cha:CHAB381_1601 | -
pyruvate dehydrogenase E1 component alpha subunit | Pyruvate + TPP + H+ → CO2 + 2-Hydroxyethyl-ThPP | cytosol | 1.2.4.1, 2.2.1.6, 4.1.1.1 | cha:CHAB381_1165 or cha:CHAB381_1166 | -
Phosphoglucomutase | Glucose-1-phosphate ⇌ D-glucose-6-phosphate | cytosol | 5.4.2.2, 5.4.2.5 | stur:STURON_00823 or cha:CHAB381_0418 | -
Glucose-6-Phosphate Isomerase | D-glucose-6-phosphate ⇌ beta-D-Glucose 6-phosphate | cytosol | 5.1.3.15, 5.3.1.9 | cha:CHAB381_0522 | -
Glucose-6-Phosphate Isomerase | beta-D-Glucose 6-phosphate ⇌ D-fructose-6-phosphate | cytosol | 5.3.1.9 | cha:CHAB381_0522 | -
Aldehyde Dehydrogenase, Putative (Aldh) | H2O + NAD + Acetaldehyde ⇌ NADH + Acetate + 2 H+ | cytosol | 1.2.1.3, 1.2.1.5 | cha:CHAB381_1759 | -
1,6-Diphosphofructose aldolase | 1,6-di-O-phosphonato-beta-D-fructofuranose ⇌ Glycerone-phosphate + Glyceraldehyde3-phosphate | cytosol | 4.1.2.13 | cha:CHAB381_1220 or cure:CUREO_1156 | -
Triosephosphate Isomerase | Glyceraldehyde3-phosphate ⇌ Glycerone-phosphate | cytosol | 5.3.1.1 | cha:CHAB381_0779 | -
3-phosphoglyceraldehyde dehydrogenase | NAD + Phosphate + Glyceraldehyde3-phosphate ⇌ 1,3-Bisphospho-D-glycerate + NADH + H+ | cytosol | 1.2.1.12, 1.2.1.59 | cha:CHAB381_0777 | -
3-PGK | ATP + 3-Phosphoglycerate ⇌ ADP + 1,3-Bisphospho-D-glycerate | cytosol | 2.7.2.3 | cha:CHAB381_0778 | -